Nmb_iTM560 (Fxe/biomodels), a genome-scale metabolic model of an organism or community that the file does not name: subsystems with one or two reactions
The model file names no subsystems; reactions are grouped by the subsystem or pathway that their identifiers have in BiGG, VMH, KEGG or MetaCyc, so a group may be only a fragment of its pathway.

Alternate Carbon
1. Aconitate isomerase (spontaneous) (ACONIs), EC 5.3.3.7
   Trans-Aconitate <=> Cis-Aconitate  (cytosol)
   Genes: Sgene

Biomass and maintenance functions
1. ATP maintenance requirement (ATPM), EC 3.6.1.15, 3.6.1.3, 3.6.1.5
   H2O + ATP C10H12N5O13P3 => Phosphate + H+ + ADP C10H12N5O10P2  (cytosol)
2. Nucleoside-triphosphatase (ATP) (NTP1), EC 3.6.1.15, 3.6.1.3, 3.6.1.5
   ATP C10H12N5O13P3 + H2O => ADP C10H12N5O10P2 + H+ + Phosphate  (cytosol)
   Genes: NMB0639

ROS Detoxification
1. Catalase (CAT), EC 1.11.1.21, 1.11.1.6
   2 H2O + O2 => 2 Hydrogen peroxide  (cytosol)
   Genes: NMB0216

Glutamate metabolism
1. Glutamine synthetase (GLNS), EC 6.3.1.2
   ATP C10H12N5O13P3 + L-Glutamate + Ammonium => ADP C10H12N5O10P2 + L-Glutamine + H+ + Phosphate  (cytosol)
   Genes: NMB0359

Butanoate metabolism
1. HCO3 equilibration reaction (HCO3E), EC 4.2.1.1
   CO2 + H2O <=> H+ + Bicarbonate  (cytosol)
   Genes: NMB2025 or Sgene

Nitrogen metabolism
1. NADH:flavorubredoxin oxidoreductase (NHFRBO), EC 1.7.1.14
   H+ + NADH + 2 Nitric oxide => H2O + Nitrous oxide + NAD+  (cytosol)
   Genes: NMB1622
2. Ammonia:ferredoxin oxidoreductase (NO2R), EC 1.7.7.1
   Nitric oxide + H2O + Ferricytochrome c <=> Nitrite + 2 H+ + Ferrocytochrome C  (periplasm)
   Genes: NMB1623 and NMB1677

Cell wall biosynthesis
1. PEPGLY
   0.005556 murein4px4px4pOAc + 0.008334 murein4p4p4pOAc <=> 0.1389 pepglycan_NM  (periplasm)

Respiration
1. PPK2r
   ATP C10H12N5O13P3 + Diphosphate <=> ADP C10H12N5O10P2 + Inorganic triphosphate  (cytosol)
   Genes: NMB1900
2. PPKr
   ATP C10H12N5O13P3 + Phosphate <=> ADP C10H12N5O10P2 + Diphosphate  (cytosol)
   Genes: NMB1900

Methionine and cysteine metabolism
1. SHSL4
   O Acetyl L homoserine C6H11NO4 + Thiosulfate + Reduced thioredoxin + H+ => L-Homocysteine + Sulfite + Oxidized thioredoxin + Acetate  (cytosol)
   Genes: NMB0802

Sulfur metabolism
1. TSULST
   O-Acetyl-L-serine + Thiosulfate + Reduced thioredoxin + H+ <=> L-Cysteine + Sulfite + Oxidized thioredoxin + Acetate  (cytosol)
   Genes: NMB0763
2. SULRi
   5 H+ + 3 NADPH + Sulfite + 1e-07 Siroheme C42H36FeN4O16 + 1e-07 FAD + 1e-07 FMN C17H19N4O9P => 3 H2O + Hydrogen sulfide + 3 NADP+  (cytosol)
   Genes: (NMB1151 or NMB1189) and NMB1190

Cofactor and Prosthetic Group Metabolism
1. Hydrogen peroxide reductase (thioredoxin) (THIORDXi), EC 1.11.1.15, 1.11.1.16
   Hydrogen peroxide + Reduced thioredoxin => 2 H2O + Oxidized thioredoxin  (cytosol)
   Genes: NMB0750 and NMB0006